Veillonella_4 (cgj-tang/MAMBO_MCMC_run): Fatty acid elongation
Organism: an organism or community that the file does not name
6 reactions and 1 gene.
The model file names no subsystems; reactions are grouped by the subsystem or pathway that their identifiers have in BiGG, VMH, KEGG or MetaCyc, so a group may be only a fragment of its pathway.

1. Lauroyl-CoA:acetyl-CoA C-acyltransferase (rxn06510_c0), EC 2.3.1.16
   Acetyl-CoA + Lauroyl-CoA ⇌ CoA + 3-Oxotetradecanoyl-CoA  (cytosol_0)
   Genes: kb|g.1737.peg.1607

2. Hexanoyl-CoA:acetyl-CoA C-acyltransferase (rxn03248_c0), EC 2.3.1.16
   Acetyl-CoA + Hexanoyl-CoA ⇌ CoA + 3-Oxooctanoyl-CoA  (cytosol_0)
   Genes: kb|g.1737.peg.1607

3. myristoyl-CoA:acetylCoA C-myristoyltransferase (rxn02804_c0), EC 2.3.1.155, 2.3.1.16
   Acetyl-CoA + Myristoyl-CoA ⇌ CoA + 3-Oxopalmitoyl-CoA  (cytosol_0)
   Genes: kb|g.1737.peg.1607

4. Acetyl-CoA:acetyl-CoA C-acetyltransferase (rxn00874_c0), EC 2.3.1.16, 2.3.1.9
   Acetyl-CoA + Butyryl-CoA ⇌ CoA + 3-Oxohexanoyl-CoA  (cytosol_0)
   Genes: (kb|g.1737.peg.1607) or (kb|g.1737.peg.1607)

5. Decanoyl-CoA:acetyl-CoA C-acyltransferase (rxn03243_c0), EC 2.3.1.16
   Acetyl-CoA + Decanoyl-CoA ⇌ CoA + 3-Oxododecanoyl-CoA  (cytosol_0)
   Genes: kb|g.1737.peg.1607

6. Octanoyl-CoA:acetyl-CoA C-acyltransferase (rxn02680_c0), EC 2.3.1.16
   Acetyl-CoA + Octanoyl-CoA ⇌ CoA + 3-Oxodecanoyl-CoA  (cytosol_0)
   Genes: kb|g.1737.peg.1607